Atrazine degradation in Stenotrophomonas maltophilia (strain R551-3)
Subsystem of Path2Models BMID000000141139, a genome-scale metabolic model of Stenotrophomonas maltophilia (strain R551-3). It holds 5 reactions and 2 genes.
The model assigns no subsystems; reactions are grouped by the KEGG pathway of their KEGG reaction, so a group may be only a fragment of its pathway. Arrows are two-way because the pipeline did not curate directions.

1. Atrazine chlorohydrolase (MNXR899_i), EC 3.8.1.8
   H2O + atrazine ⇌ H(+) + 4-ethylamino-6-isopropylamino-1,3,5-triazin-2-ol + Cl(-)  (intracellular)
   KEGG R05558

2. R05572 (MNXR16201_i), EC 3.8.1.-
   H2O + deisopropylatrazine ⇌ H(+) + Cl(-) + 4-amino-6-(ethylamino)-1,3,5-triazin-2-ol  (intracellular)
   Genes: MetaCyc_GH1H_2804_MONOMER
   KEGG R05572

3. Deisopropylhydroxyatrazine aminohydrolase (MNXR16203_i), EC 3.5.99.-
   H(+) + H2O + 4-amino-6-(ethylamino)-1,3,5-triazin-2-ol ⇌ NH4(+) + N-ethylammelide  (intracellular)
   KEGG R05574

4. 4-(Ethylamino)-2-hydroxy-6-(isopropylamino)-1,3,5-triazine ethylaminohydrolase (MNXR6544_i), EC 3.5.99.3
   H(+) + 4-ethylamino-6-isopropylamino-1,3,5-triazin-2-ol + H2O ⇌ N-isopropylammelide + ethylamine  (intracellular)
   KEGG R05559

5. N-Isopropylammelide isopropylaminohydrolase (MNXR6545_i), EC 3.5.99.4
   H(+) + N-isopropylammelide + H2O ⇌ cyanuric acid + isopropylaminium  (intracellular)
   Genes: MetaCyc_GH1H_2402_MONOMER
   KEGG R05560

Genes: MetaCyc_GH1H_2804_MONOMER, MetaCyc_GH1H_2402_MONOMER